AGORA2 Escherichia coli LCT EC59: Miscellaneous
Organism: Escherichia coli LCT EC59
16 reactions and 27 genes.

- ADP + beta-L-Aldose 1-phosphate <=> ADP-aldose + phosphate in the cytosol. ADP:alpha-D-aldose-1-phosphate adenylyltransferase, encoded by WP_001090357.1.
- Amide + H2O <=> R total + Ammonium in the cytosol. Amide hydrolase, encoded by D836_RS0111315 or WP_001298411.1.
- 2,3-bisphosphonato-D-glycerate(5-) + ATP + H+ <=> ADP + Cyclic 2,3-bisphospho-D-glycerate + phosphate in the cytosol. cyclic 2,3-diphosphoglycerate synthase, encoded by WP_001219237.1 or D836_RS0104435.
- L-arginine + Glyceraldehyde 3-phosphate <=> H+ + L-N2-(2-Carboxyethyl)arginine + phosphate in the cytosol. D-Glyceraldehyde 3-phosphate phosphatase, encoded by D836_RS0107255 or WP_000357259.1.
- CO2 + H2O <=> H+ + Bicarbonate in the cytosol. Carboxylic Acid Dissociation (EC 4.2.1.1), encoded by D836_RS0114275 or WP_000651600.1.
- Peptidylproline-(Omega=0) <=> Peptidylproline-(Omega=180) in the cytosol. Peptidylproline Cis-Trans-Isomerase (EC 5.2.1.8), encoded by WP_000861334.1.
- N-Substituted-Aminoacyl-tRNA + H2O => N-Substituted-Amino-Acid + tRNA in the cytosol. Aminoacyl-tRNA Aminoacylhydrolase (EC 3.1.1.29), encoded by D836_RS0110525.
- Peptide-2-[3-Carboxy-3-(Methylammonio)Propyl]-L-Histidine + S-Adenosyl-L-homocysteine + H+ <=> Peptide-2-(3-Carboxy-3-Aminopropyl)-L-Histidine + S-Adenosyl-L-methionine in the cytosol. S-Adenosyl-L-Methionine:2- (3-Carboxy-3-Aminopropyl)-L-Histidine Methyltransferase (EC 2.1.1.98), encoded by WP_000068690.1.
- 2-Hydroxymethylnaphthalene + NAD+ <=> 2-Naphthaldehyde + H+ + NADH in the cytosol. alcohol:NAD+ oxidoreductase, encoded by D836_RS0116725 or D836_RS0120085 or WP_000737369.1 or D836_RS0109280 or WP_000234746.1 or D836_RS0113025 or D836_RS0110900 or D836_RS0122455 or D836_RS0115460.
- 1-Hydroxymethylnaphthalene + NAD+ <=> 1-Naphthaldehyde + H+ + NADH in the cytosol. alcohol:NAD+ oxidoreductase, encoded by D836_RS0109280 or D836_RS0116725 or D836_RS0120085 or WP_000737369.1 or D836_RS0115460 or D836_RS0122455 or D836_RS0110900 or D836_RS0113025 or WP_000234746.1.
- H2O + Phosphate monoester <=> H+ + alcohol + phosphate in the cytosol. Orthophosphoric-monoester phosphohydrolase (alkaline optimum), encoded by WP_000114254.1.
- NAD+ + Peptide diphthamide <=> H+ + Nicotinamide + Peptide N-(ADP-D-ribosyl)diphthamide in the cytosol. NAD+:peptide-diphthamide N-(ADP-D-ribosyl)transferase, encoded by WP_000477811.1 or D836_RS0113550.
- Primary alcohol + NAD+ <=> Aldehyde + H+ + NADH in the cytosol. primary_alcohol:NAD+ oxidoreductase, encoded by WP_000737369.1 or D836_RS0120085 or D836_RS0116725 or D836_RS0109280 or D836_RS0113025 or WP_000234746.1 or D836_RS0115460 or D836_RS0110900 or D836_RS0122455.
- [Acetyl-CoA carboxylase] phosphate + H2O <=> [Acetyl-CoA carboxylase] + H+ + phosphate in the cytosol. [Acetyl-CoA carboxylase] phosphate phosphohydrolase, encoded by WP_000482901.1.
- Hydrogen peroxide + methanol => formaldehyde + 2 H2O in the cytosol. Peroxidase (Multiple Substrates) (EC 1.11.1.21, 1.11.1.6, 1.11.1.7), encoded by (D836_RS0118050 or D836_RS0111245) or D836_RS0111245.
- Secondary alcohol + NAD+ <=> H+ + Ketone + NADH in the cytosol. Secondary_alcohol:NAD+ oxidoreductase, encoded by D836_RS0115460 or D836_RS0110900 or D836_RS0122455 or D836_RS0113025 or WP_000234746.1 or D836_RS0109280 or D836_RS0116725 or WP_000737369.1 or D836_RS0120085.

Genes: WP_001090357.1, D836_RS0111315, WP_001298411.1, WP_001219237.1, D836_RS0104435, D836_RS0107255, WP_000357259.1, D836_RS0114275, WP_000651600.1, WP_000861334.1, D836_RS0110525, WP_000068690.1, D836_RS0116725, D836_RS0120085, WP_000737369.1, D836_RS0109280, WP_000234746.1, D836_RS0113025, D836_RS0110900, D836_RS0122455, D836_RS0115460, WP_000114254.1, WP_000477811.1, D836_RS0113550, WP_000482901.1, D836_RS0118050, D836_RS0111245